iND750 (opencobra/m_model_collection): Folate Metabolism
Organism: Saccharomyces cerevisiae S288C
19 reactions and 17 genes.
The model file names no subsystems; reactions are grouped by the subsystem or pathway that their identifiers have in BiGG, VMH, KEGG or MetaCyc, so a group may be only a fragment of its pathway.

- 3 H2O + 2-Amino-4-hydroxy-6-(erythro-1,2,3-trihydroxypropyl)dihydropteridine triphosphate → 3 Phosphate + 2 H+ + Dihydroneopterin in the cytosol. alkaline phosphatase (Dihydroneopterin) (EC 3.1.3.1), encoded by PHO8.
- Flavin adenine dinucleotide oxidized [mitochondria] + L-Aspartate [cytosol] → Flavin adenine dinucleotide reduced [mitochondria] + Iminoaspartate [cytosol]. aspartate oxidase (EC 1.4.3.16), no gene assigned.
- 7,8-Dihydrofolate + Nicotinamide adenine dinucleotide phosphate - reduced + H+ → 5,6,7,8-Tetrahydrofolate + Nicotinamide adenine dinucleotide phosphate in the mitochondria. dihydrofolate reductase, mitochondrial (EC 1.5.1.3), encoded by DFR1.
- Dihydroneopterin → 2-Amino-4-hydroxy-6-hydroxymethyl-7,8-dihydropteridine + H+ + Glycolaldehyde in the mitochondria. dihydroneopterin aldolase, encoded by FOL1.
- 2-Amino-4-hydroxy-6-hydroxymethyl-7,8-dihydropteridine + 4-Aminobenzoate → Dihydropteroate + H2O in the mitochondria. dihydropteroate synthase, mitochondrial, encoded by FOL1.
- ATP + 2-Amino-4-hydroxy-6-hydroxymethyl-7,8-dihydropteridine → AMP + H+ + 2-Amino-4-hydroxy-6-hydroxymethyl-7,8-dihydropteridine diphosphate in the mitochondria. 2-amino-4-hydroxy-6-hydroxymethyldihydropteridine diphosphokinase, mitochondrial, encoded by FOL1.
- 4-Aminobenzoate + 2-Amino-4-hydroxy-6-hydroxymethyl-7,8-dihydropteridine diphosphate → Dihydropteroate + Diphosphate in the mitochondria. dihydropteroate synthase, mitochondrial (EC 2.5.1.15), encoded by FOL1.
- ATP + 5-Formyltetrahydrofolate → Phosphate + 5,10-Methenyltetrahydrofolate + ADP in the cytosol. 5-formethyltetrahydrofolate cyclo-ligase (EC 6.3.3.2), encoded by FAU1.
- H2O + 5,10-Methenyltetrahydrofolate ⇌ 10-Formyltetrahydrofolate in the cytosol. methenyltetrahydrofolate cyclohydrolase (EC 1.5.1.15, 3.5.4.9), encoded by ADE3.
- ATP + Formate + 5,6,7,8-Tetrahydrofolate ⇌ Phosphate + ADP + 10-Formyltetrahydrofolate in the cytosol. formate-tetrahydrofolate ligase, encoded by ADE3.
- 5,10-Methylenetetrahydrofolate + Nicotinamide adenine dinucleotide phosphate ⇌ Nicotinamide adenine dinucleotide phosphate - reduced + H+ + 5,10-Methenyltetrahydrofolate in the cytosol. methylenetetrahydrofolate dehydrogenase (NADP) (EC 1.5.1.5), encoded by ADE3.
- H2O + ATP + 5-Formyltetrahydrofolate → Phosphate + ADP + 10-Formyltetrahydrofolate in the cytosol. 5-Formyltetrahydrofolate:10-Formyltetrahydrofolate isomerase, no gene assigned.
- 5,10-Methylenetetrahydrofolate + Nicotinamide adenine dinucleotide → H+ + Nicotinamide adenine dinucleotide - reduced + 5,10-Methenyltetrahydrofolate in the cytosol. methylenetetrahydrofolate dehydrogenase (NAD) (EC 1.5.1.15), encoded by MTD1.
- Nicotinamide adenine dinucleotide phosphate + 5,10-Methylenetetrahydrofolate ⇌ Nicotinamide adenine dinucleotide phosphate - reduced + 5,10-Methenyltetrahydrofolate + H+ in the mitochondria. methylenetetrahydrofolate dehydrogenase (NADP), mitochondrial (EC 1.5.1.5), encoded by MIS1.
- 5,10-Methenyltetrahydrofolate + H2O ⇌ 10-Formyltetrahydrofolate in the mitochondria. methenyltetrahydrifikate cyclohydrolase, mitochondrial (EC 1.5.1.15, 3.5.4.9), encoded by MIS1.
- 5,10-Methenyltetrahydrofolate + H2O → 5-Formyltetrahydrofolate + H+ in the mitochondria. tetrahydrofolate aminomethyltransferase, mitochondrial (EC 2.1.2.10), encoded by GCV1 and GCV2 and GCV3 and (PDB1 and PDA1).
- 5-Formyltetrahydrofolate + ATP → ADP + 5,10-Methenyltetrahydrofolate + Phosphate in the mitochondria. 5-formethyltetrahydrofolate cyclo-ligase, mitochondrial (EC 6.3.3.2), no gene assigned.
- 5,10-Methylenetetrahydrofolate + Nicotinamide adenine dinucleotide phosphate - reduced + H+ → 5-Methyltetrahydrofolate + Nicotinamide adenine dinucleotide phosphate in the cytosol. 5,10-methylenetetrahydrofolatereductase (NADPH) (EC 1.5.1.20), encoded by MET12 or MET13.
- L-Glutamate + ATP + 5,6,7,8-Tetrahydrofolate ⇌ Phosphate + Tetrahydrofolyl-[Glu](2) + H+ + ADP in the cytosol. Tetrahydrofolate:L-glutamate gamma-ligase (ADP-forming) (EC 6.3.2.17), encoded by RMA1 or FOL3 or MET7.

Genes: PHO8, DFR1, FOL1, FAU1, ADE3, MIS1, MTD1, MET12, MET13, GCV1, GCV2, GCV3, PDB1, PDA1, RMA1, FOL3, MET7